P3_F8 (Mvgnu/glyclact): Valine, leucine, and isoleucine metabolism
Organism: an organism or community that the file does not name
20 reactions and 24 genes.
The model file names no subsystems; reactions are grouped by the subsystem or pathway that their identifiers have in BiGG, VMH, KEGG or MetaCyc, so a group may be only a fragment of its pathway.

1. 3-hydroxyisobutyryl-CoA hydrolase, EC 3.1.2.4
   (S)-3-Hydroxyisobutyryl-CoA + H2O -> 3-Hydroxy-2-methylpropanoate + Coenzyme A + H+  (cytosol)
   MetaNetX MNXR137943

2. Acyl CoA dehydrogenase  isobutyryl CoA, EC 1.3.99.2
   2 Isobutyryl-CoA + O2 -> 2 2-Methylprop-2-enoyl-CoA + 2 H2O  (cytosol)
   Genes: PALJNNCD_01462
   MetaNetX MNXR95362

3. Dihydroxy-acid dehydratase (2,3-dihydroxy-3-methylbutanoate), EC 4.2.1.9
   (R)-2,3-Dihydroxy-3-methylbutanoate -> 3-Methyl-2-oxobutanoate + H2O  (cytosol)
   Genes: PALJNNCD_04438
   Rhea 24809, 24810; KEGG R04441; MetaNetX MNXR97358

4. 2-isopropylmalate synthase, EC 2.3.3.13
   3-Methyl-2-oxobutanoate + Acetyl-CoA + H2O -> 3-Carboxy-3-hydroxy-4-methylpentanoate + Coenzyme A + H+  (cytosol)
   Genes: PALJNNCD_02100 or PALJNNCD_02282
   Rhea 21524, 21525; KEGG R01213; MetaNetX MNXR100879

5. 2-isopropylmalate hydratase, EC 4.2.1.33
   2-Isopropylmaleate + H2O <-> 3-Carboxy-3-hydroxy-4-methylpentanoate  (cytosol)
   Genes: (PALJNNCD_02284 and PALJNNCD_02285) or (PALJNNCD_03525 and PALJNNCD_03526)
   Rhea 16293, 16294; KEGG R03968; MetaNetX MNXR100826

6. Valine transaminase, EC 2.6.1.42, 2.6.1.6
   2-Oxoglutarate + L-Valine <-> 3-Methyl-2-oxobutanoate + L-Glutamate  (cytosol)
   Genes: PALJNNCD_04437
   Rhea 24813, 24814; KEGG R01214; MetaNetX MNXR96230

7. Valine-pyruvate aminotransferase, EC 2.6.1.66
   3-Methyl-2-oxobutanoate + L-Alanine <-> Pyruvate + L-Valine  (cytosol)
   Genes: PALJNNCD_00262 or PALJNNCD_03432
   Rhea 22912, 22913; KEGG R01215; MetaNetX MNXR105217

8. 2-aceto-2-hydroxybutanoate synthase, EC 2.2.1.6
   2-Oxobutanoate + H+ + Pyruvate -> (S)-2-Aceto-2-hydroxybutanoate + CO2  (cytosol)
   Genes: PALJNNCD_00208 or PALJNNCD_04435 or (PALJNNCD_02277 and PALJNNCD_02278)
   Rhea 27654, 27655; KEGG R08648; MetaNetX MNXR95260

9. Ketol-acid reductoisomerase (2-Acetolactate), EC 1.1.1.86
   (S)-2-Aceto-2-hydroxybutanoate + H+ + Nicotinamide adenine dinucleotide phosphate - reduced <-> (R)-2,3-Dihydroxy-3-methylpentanoate + Nicotinamide adenine dinucleotide phosphate  (cytosol)
   Genes: PALJNNCD_04441
   Rhea 13493, 13494; MetaNetX MNXR100902

10. Dihydroxy-acid dehydratase (2,3-dihydroxy-3-methylpentanoate), EC 4.2.1.9
   (R)-2,3-Dihydroxy-3-methylpentanoate -> (S)-3-Methyl-2-oxopentanoate + H2O  (cytosol)
   Genes: PALJNNCD_04438
   Rhea 27694, 27695; KEGG R05070; MetaNetX MNXR97359

11. Isoleucine transaminase, EC 2.6.1.42
   2-Oxoglutarate + L-Isoleucine <-> (S)-3-Methyl-2-oxopentanoate + L-Glutamate  (cytosol)
   Genes: PALJNNCD_04437
   Rhea 24801, 24802; KEGG R02199; MetaNetX MNXR96228

12. Leucine transaminase (irreversible), EC 2.6.1.42, 2.6.1.6, 2.6.1.67
   4-Methyl-2-oxopentanoate + L-Glutamate -> 2-Oxoglutarate + L-Leucine  (cytosol)
   Genes: PALJNNCD_00899 or PALJNNCD_04437
   Rhea 18321, 18322; KEGG R01090; MetaNetX MNXR96229

13. Acetolactate synthase, EC 2.2.1.6
   H+ + 2 Pyruvate -> (S)-2-Acetolactate + CO2  (cytosol)
   Genes: PALJNNCD_00208 or PALJNNCD_01061 or PALJNNCD_04435 or (PALJNNCD_02277 and PALJNNCD_02278) or (PALJNNCD_04435 and PALJNNCD_04436)
   Rhea 25249, 25250; KEGG R00226; MetaNetX MNXR95271

14. Ketol-acid reductoisomerase (2,3-dihydroxy-3-methylbutanoate), EC 1.1.1.383, 1.1.1.86
   (R)-2,3-Dihydroxy-3-methylbutanoate + Nicotinamide adenine dinucleotide phosphate <-> (S)-2-Acetolactate + H+ + Nicotinamide adenine dinucleotide phosphate - reduced  (cytosol)
   Genes: PALJNNCD_04441
   Rhea 22068, 22069; KEGG R04439; MetaNetX MNXR97523

15. 3-isopropylmalate dehydrogenase, EC 1.1.1.85
   3-Carboxy-2-hydroxy-4-methylpentanoate + Nicotinamide adenine dinucleotide -> 3-Carboxy-4-methyl-2-oxopentanoate + H+ + Nicotinamide adenine dinucleotide - reduced  (cytosol)
   Genes: PALJNNCD_02283
   Rhea 10892, 10893; KEGG R04426; MetaNetX MNXR100878

16. 2-Oxo-4-methyl-3-carboxypentanoate decarboxylation, EC 1.1.1.85
   3-Carboxy-4-methyl-2-oxopentanoate + H+ -> 4-Methyl-2-oxopentanoate + CO2  (cytosol)
   Genes: PALJNNCD_02283 (can also be spontaneous)
   Rhea 25078, 25079; KEGG R01652; MetaNetX MNXR102180

17. 3-isopropylmalate dehydratase, EC 4.2.1.33
   3-Carboxy-2-hydroxy-4-methylpentanoate <-> 2-Isopropylmaleate + H2O  (cytosol)
   Genes: (PALJNNCD_02284 and PALJNNCD_02285) or (PALJNNCD_03525 and PALJNNCD_03526)
   Rhea 10676, 10677; KEGG R04001; MetaNetX MNXR100827

18. Methylmalonate semialdehyde dehydrogenase, EC 1.2.1.27
   2-Methyl-3-oxopropanoate + Coenzyme A + Nicotinamide adenine dinucleotide -> CO2 + Nicotinamide adenine dinucleotide - reduced + Propanoyl-CoA  (cytosol)
   KEGG R00922; MetaNetX MNXR101662

19. L-threonine deaminase, EC 4.3.1.19
   L-Threonine -> 2-Oxobutanoate + Ammonium  (cytosol)
   Genes: PALJNNCD_01049 or PALJNNCD_01569 or PALJNNCD_01978 or PALJNNCD_04439
   Rhea 22108, 22109; KEGG R00996; MetaNetX MNXR104714

20. Isoleucine biosynthesi step i
   2-Oxobutanoate + Hydroxy ethyl Thiamin diphosphate -> (S)-2-Aceto-2-hydroxybutanoate + Thiamine diphosphate  (cytosol)
   Genes: (PALJNNCD_02277 and PALJNNCD_02278) or (PALJNNCD_04435 and PALJNNCD_04436)
   MetaNetX MNXR105294

Genes: PALJNNCD_00208, PALJNNCD_04435, PALJNNCD_02277, PALJNNCD_02278, PALJNNCD_01061, PALJNNCD_04436, PALJNNCD_01462, PALJNNCD_04438, PALJNNCD_04437, PALJNNCD_02283, PALJNNCD_02284, PALJNNCD_02285, PALJNNCD_03525, PALJNNCD_03526, PALJNNCD_02100, PALJNNCD_02282, PALJNNCD_04441, PALJNNCD_00899, PALJNNCD_01049, PALJNNCD_01569, PALJNNCD_01978, PALJNNCD_04439, PALJNNCD_00262, PALJNNCD_03432